One subsystem of Vibrio cholerae O395 (ModelSEED/ProjectNotebooks), a genome-scale metabolic model of Vibrio cholerae O395: 30 reactions and 13 genes.
The model file names no subsystems; reactions are grouped by the subsystem or pathway that their identifiers have in BiGG, VMH, KEGG or MetaCyc, so a group may be only a fragment of its pathway.

reaction | equation | compartment | EC | gene rule | PMID
Palmitate:CoA ligase (AMP-forming) | H+ + CoA + Palmitate + ATP => AMP + Palmitoyl-CoA + PPi | cytosol | 6.2.1.3 | peg_2225 or peg_2531 or peg_3133 or peg_119 or peg_2659 | -
hexadecanoyl-ACP:[acyl-carrier-protein] transferase | CoA + hexadecanoyl-acp <=> ACP + Palmitoyl-CoA | cytosol | - | peg_2257 | -
malonyl-ACP:[acyl-carrier-protein] transferase | Malonyl-CoA + ACP <=> Malonyl-acyl-carrierprotein- + CoA | cytosol | 2.3.1.39, 2.3.1.85, 2.3.1.86 | peg_2257 | -
hexanoyl-[acyl-carrier protein]:malonyl-[acyl-carrier-protein] | H+ + Malonyl-acyl-carrierprotein- + Hexanoyl-ACP => ACP + 3-oxooctanoyl-acp + CO2 | cytosol | 2.3.1.179, 2.3.1.180, 2.3.1.41 | peg_2254 or peg_2258 or peg_2334 | -
(3R)-3-Hydroxyoctanoyl-[acyl-carrier-protein]:NADP+ oxidoreductase | NADP + (R)-3-Hydroxyoctanoyl-[acyl-carrier protein] <=> H+ + 3-oxooctanoyl-acp + NADPH | cytosol | 1.1.1.100, 2.3.1.85, 2.3.1.86 | peg_2256 | -
acetyl-CoA:[acyl-carrier-protein] S-acetyltransferase | ACP + Acetyl-CoA <=> Acetyl-ACP + CoA | cytosol | 2.3.1.179, 2.3.1.180, 2.3.1.38 | peg_2254 and peg_2258 | -
Acyl-[acyl-carrier-protein]:malonyl-[acyl-carrier-protein] | H+ + Acetyl-ACP + Malonyl-acyl-carrierprotein- => Acetoacetyl-ACP + ACP + CO2 | cytosol | 2.3.1.179, 2.3.1.180, 2.3.1.41 | peg_2254 or peg_2258 or peg_2334 | -
(3R)-3-Hydroxybutanoyl-[acyl-carrier protein]:NADP+ oxidoreductase | NADP + (R)-3-Hydroxybutanoyl-[acyl-carrier protein] <=> Acetoacetyl-ACP + H+ + NADPH | cytosol | 1.1.1.100, 2.3.1.85, 2.3.1.86 | peg_2256 | -
Octanoyl-[acyl-carrier protein]:malonyl-[acyl-carrier-protein] | H+ + Octanoyl-ACP + Malonyl-acyl-carrierprotein- => ACP + 3-oxodecanoyl-acp + CO2 | cytosol | 2.3.1.179, 2.3.1.180, 2.3.1.41 | peg_2254 or peg_2258 or peg_2334 | -
(3R)-3-Hydroxydecanoyl-[acyl-carrier-protein]:NADP+ oxidoreductase | NADP + (R)-3-Hydroxydecanoyl-[acyl-carrier protein] <=> H+ + NADPH + 3-oxodecanoyl-acp | cytosol | 1.1.1.100, 2.3.1.85, 2.3.1.86 | peg_2256 | -
Tetradecanoyl-[acyl-carrier protein]:malonyl-[acyl-carrier-protein] | H+ + Myristoyl-ACP + Malonyl-acyl-carrierprotein- => ACP + CO2 + 3-oxohexadecanoyl-acp | cytosol | 2.3.1.179, 2.3.1.180, 2.3.1.41 | peg_2254 or peg_2258 or peg_2334 | -
(3R)-3-Hydroxypalmitoyl-[acyl-carrier-protein]:NADP+ oxidoreductase | R-3-hydroxypalmitoyl-acyl-carrierprotein- + NADP <=> H+ + NADPH + 3-oxohexadecanoyl-acp | cytosol | 1.1.1.100, 2.3.1.85, 2.3.1.86 | peg_2256 | -
dodecanoyl-[acyl-carrier-protein]:malonyl-[acyl-carrier-protein] | H+ + Dodecanoyl-ACP + Malonyl-acyl-carrierprotein- => ACP + CO2 + 3-oxotetradecanoyl-acp | cytosol | 2.3.1.179, 2.3.1.180, 2.3.1.41 | peg_2254 or peg_2258 or peg_2334 | -
(3R)-3-Hydroxytetradecanoyl-[acyl-carrier-protein]:NADP+ | HMA + NADP <=> H+ + NADPH + 3-oxotetradecanoyl-acp | cytosol | 1.1.1.100, 2.3.1.85, 2.3.1.86 | peg_2256 | -
butyryl-[acyl-carrier protein]:malonyl-[acyl-carrier-protein] | H+ + Malonyl-acyl-carrierprotein- + Butyryl-ACP => 3-Oxohexanoyl-[acp] + ACP + CO2 | cytosol | 2.3.1.179, 2.3.1.180, 2.3.1.41 | peg_2254 or peg_2258 or peg_2334 | -
(3R)-3-Hydroxyhexanoyl-[acyl-carrier-protein]:NADP+ oxidoreductase | D-3-Hydroxyhexanoyl-[acp] + NADP <=> H+ + 3-Oxohexanoyl-[acp] + NADPH | cytosol | 1.1.1.100, 2.3.1.85, 2.3.1.86 | peg_2256 | -
Decanoyl-[acyl-carrier protein]:malonyl-[acyl-carrier-protein] | H+ + Malonyl-acyl-carrierprotein- + Decanoyl-ACP => ACP + 3-oxododecanoyl-acp + CO2 | cytosol | 2.3.1.179, 2.3.1.180, 2.3.1.41 | peg_2254 or peg_2258 or peg_2334 | -
(3R)-3-Hydroxydodecanoyl-[acyl-carrier-protein]:NADP+ oxidoreductase | D-3-Hydroxydodecanoyl-[acp] + NADP <=> H+ + 3-oxododecanoyl-acp + NADPH | cytosol | 1.1.1.100, 2.3.1.85, 2.3.1.86 | peg_2256 | -
(3R)-3-Hydroxybutanoyl-[acyl-carrier-protein] hydro-lyase | (R)-3-Hydroxybutanoyl-[acyl-carrier protein] <=> But-2-enoyl-[acyl-carrier protein] + H2O | cytosol | 4.2.1.58 | peg_1807 or peg_2454 | -
Butyryl-[acyl-carrier protein]:malonyl-CoA | H+ + But-2-enoyl-[acyl-carrier protein] + NADPH => NADP + Butyryl-ACP | cytosol | 1.3.1.10 | GAP | -
(3R)-3-Hydroxybutanoyl-[acyl-carrier-protein] hydro-lyase | D-3-Hydroxydodecanoyl-[acp] <=> (2E)-Dodecenoyl-[acp] + H2O | cytosol | 2.3.1.85, 2.3.1.86, 4.2.1.58 | peg_1807 or peg_2454 | -
Dodecanoyl-[acyl-carrier protein]: malonyl-CoA | H+ + (2E)-Dodecenoyl-[acp] + NADPH => Dodecanoyl-ACP + NADP | cytosol | 1.3.1.10, 1.3.1.39, 2.3.1.85 | GAP | -
(3R)-3-Hydroxypalmitoyl-[acyl-carrier-protein] hydro-lyase | R-3-hydroxypalmitoyl-acyl-carrierprotein- <=> (2E)-Hexadecenoyl-[acp] + H2O | cytosol | 2.3.1.85, 2.3.1.86, 4.2.1.61 | peg_1807 or peg_2454 | -
(3R)-3-Hydroxybutanoyl-[acyl-carrier-protein] hydro-lyase | (R)-3-Hydroxydecanoyl-[acyl-carrier protein] <=> (2E)-Decenoyl-[acp] + H2O | cytosol | 2.3.1.85, 2.3.1.86, 4.2.1.58 | peg_1807 or peg_2454 | -
Decanoyl-[acyl-carrier protein]:malonyl-CoA | H+ + (2E)-Decenoyl-[acp] + NADPH => NADP + Decanoyl-ACP | cytosol | 1.3.1.10, 2.3.1.85 | GAP | -
(3R)-3-Hydroxybutanoyl-[acyl-carrier-protein] hydro-lyase | (R)-3-Hydroxyoctanoyl-[acyl-carrier protein] <=> H2O + (2E)-Octenoyl-[acp] | cytosol | 2.3.1.85, 2.3.1.86, 4.2.1.58 | peg_1807 or peg_2454 | -
Octanoyl-[acyl-carrier protein]:malonyl-CoA | NADH + H+ + (2E)-Octenoyl-[acp] => Octanoyl-ACP + NAD | cytosol | 1.3.1.9, 2.3.1.86 | GAP | -
(3R)-3-Hydroxybutanoyl-[acyl-carrier-protein] hydro-lyase | D-3-Hydroxyhexanoyl-[acp] <=> (2E)-Hexenoyl-[acp] + H2O | cytosol | 2.3.1.85, 2.3.1.86, 4.2.1.58 | peg_1807 or peg_2454 | -
Hexanoyl-[acyl-carrier protein]:malonyl-CoA | NADH + H+ + (2E)-Hexenoyl-[acp] => Hexanoyl-ACP + NAD | cytosol | 1.3.1.9, 2.3.1.86 | GAP | -
(3R)-3-Hydroxypalmitoyl-[acyl-carrier-protein] hydro-lyase | HMA <=> (2E)-Tetradecenoyl-[acp] + H2O | cytosol | 2.3.1.85, 2.3.1.86, 4.2.1.59 | peg_1807 or peg_2454 | -

Subsystem: Fatty acid biosynthesis